N-Glycan biosynthesis in Propionibacterium acnes ATCC 11828
Subsystem of Path2Models BMID000000142458, a genome-scale metabolic model of Propionibacterium acnes ATCC 11828. It holds 1 reaction and 1 gene.
The model assigns no subsystems; reactions are grouped by the KEGG pathway of their KEGG reaction, so a group may be only a fragment of its pathway. Arrows are two-way because the pipeline did not curate directions.

1. GDPmannose:dolichyl-phosphate O-beta-D-mannosyltransferase, EC 2.4.1.83
   H(+) + GDP-alpha-D-mannose + Dolichyl phosphate ⇌ Dolichyl phosphate D-mannose + GDP(2-)  (intracellular)
   Genes: TIIST44_08510
   KEGG R01009